model_updatedBiggDatabase (BioSystemsUM/bit-analysis): Reactions with no subsystem (part 5 of 6)
Organism: an organism or community that the file does not name
767 reactions and 348 genes.

- uacgam c UDP-N-acetyl-D-glucosamine + pep c Phosphoenolpyruvate → pi c Phosphate + uaccg c UDP-N-acetyl-3-O-(1-carboxyvinyl)-D-glucosamine in the cytosol. pep c+uacgam c→pi c+uaccg c (EC 2.5.1.7), encoded by WP_004088094.
- ara5p c D-Arabinose 5-phosphate + pep c Phosphoenolpyruvate + h2o c H2O H2O → pi c Phosphate + kdo8p c 3-Deoxy-D-manno-octulosonate 8-phosphate in the cytosol. ara5p c+h2o c+pep c→kdo8p c+pi c (EC 2.5.1.55), encoded by WP_012382686.
- kdo8p c 3-Deoxy-D-manno-octulosonate 8-phosphate + h2o c H2O H2O → pi c Phosphate + kdo c 3-Deoxy-D-manno-2-octulosonate in the cytosol. h2o c+kdo8p c→kdo c+pi c (EC 3.1.3.45), encoded by WP_004572793.
- pep c Phosphoenolpyruvate + h2o c H2O H2O + e4p c D-Erythrose 4-phosphate → pi c Phosphate + 2dda7p c 2-Dehydro-3-deoxy-D-arabino-heptonate 7-phosphate in the cytosol. e4p c+h2o c+pep c→2dda7p c+pi c (EC 2.5.1.54), encoded by WP_004090369.
- 2dda7p c 2-Dehydro-3-deoxy-D-arabino-heptonate 7-phosphate → pi c Phosphate + 3dhq c 3-Dehydroquinate in the cytosol. 2dda7p c→3dhq c+pi c (EC 4.2.3.4), encoded by WP_011098016.
- 3dhq c 3-Dehydroquinate → 3dhsk c 3-Dehydroshikimate + h2o c H2O H2O in the cytosol. 3dhq c→3dhsk c+h2o c (EC 4.2.1.10), encoded by WP_118853456.
- uama c UDP-N-acetylmuramoyl-L-alanine + glu D c D-Glutamate + atp c ATP C10H12N5O13P3 → pi c Phosphate + adp c ADP C10H12N5O10P2 + h c H+ + uamag c UDP-N-acetylmuramoyl-L-alanyl-D-glutamate in the cytosol. atp c+glu D c+uama c→adp c+h c+pi c+uamag c (EC 6.3.2.9), encoded by WP_004090597.
- 26dap M c Meso-2,6-Diaminoheptanedioate + atp c ATP C10H12N5O13P3 + uamag c UDP-N-acetylmuramoyl-L-alanyl-D-glutamate → pi c Phosphate + adp c ADP C10H12N5O10P2 + h c H+ + ugmd c UDP-N-acetylmuramoyl-L-alanyl-D-gamma-glutamyl-meso-2,6-diaminopimelate in the cytosol. 26dap M c+atp c+uamag c→adp c+h c+pi c+ugmd c (EC 6.3.2.13), encoded by WP_004089618.
- gly c Glycine + trnagly c TRNA(Gly) + atp c ATP C10H12N5O13P3 → amp c AMP C10H12N5O7P + ppi c Diphosphate + glytrna c Glycyl-tRNA(Gly) in the cytosol. atp c+gly c+trnagly c→amp c+glytrna c+ppi c (EC 6.1.1.14), encoded by WP_004089759 and WP_004090198.
- kdolipid4 c KDO-lipid IV(A) + ckdo c CMP-3-deoxy-D-manno-octulosonate → h c H+ + cmp c CMP C9H12N3O8P + kdo2lipid4 c KDO(2)-lipid IV(A) in the cytosol. ckdo c+kdolipid4 c→cmp c+h c+kdo2lipid4 c (EC 2.4.99.13), encoded by WP_004090203.
- 4ppan c D-4'-Phosphopantothenate + ctp c CTP C9H12N3O14P3 + cys L c L-Cysteine → h c H+ + cmp c CMP C9H12N3O8P + ppi c Diphosphate + 4ppcys c N-((R)-4-Phosphopantothenoyl)-L-cysteine in the cytosol. 4ppan c+ctp c+cys L c→4ppcys c+cmp c+h c+ppi c (EC 6.3.2.5), encoded by WP_004089072.
- 0.689 utp c UTP C9H11N2O15P3 + 0.686 ctp c CTP C9H12N3O14P3 + 2.045 atp c ATP C10H12N5O13P3 + 0.92 gtp c GTP C10H12N5O14P3 → 1.25 pi c Phosphate + 1.25 adp c ADP C10H12N5O10P2 + rna_c_RNA c + 3.091 ppi c Diphosphate in the cytosol. 2.045atp c+0.686ctp c+0.92gtp c+0.689utp c→1.25adp c+1.25pi c+3.091ppi c+rna c, no gene assigned.
- air c 5-amino-1-(5-phospho-D-ribosyl)imidazole + atp c ATP C10H12N5O13P3 + hco3 c Bicarbonate → pi c Phosphate + adp c ADP C10H12N5O10P2 + h c H+ + 5caiz c 5-phosphoribosyl-5-carboxyaminoimidazole in the cytosol. air c+atp c+hco3 c→5caiz c+adp c+h c+pi c (EC 6.3.4.18), encoded by WP_004089781.
- 2 fdxrd c Reduced ferredoxin + 2 amet c S-Adenosyl-L-methionine + 2 cys L c L-Cysteine + octapb c Octanoate (protein bound) → 2 fdxox c Oxidized ferredoxin + 2 met L c L-Methionine + 2 ala L c L-Alanine + 2 dad 5 c 5'-Deoxyadenosine + lipopb c Lipoate (protein bound) in the cytosol. 2.0amet c+2.0cys L c+octapb c+2.0fdxrd c→2.0ala L c+2.0dad 5 c+lipopb c+2.0met L c+2.0fdxox c, no gene assigned.
- met L c L-Methionine + atp c ATP C10H12N5O13P3 + trnamet c TRNA(Met) → amp c AMP C10H12N5O7P + ppi c Diphosphate + mettrna c L-Methionyl-tRNA (Met) in the cytosol. atp c+met L c+trnamet c→amp c+mettrna c+ppi c (EC 6.1.1.10), encoded by WP_004088845.
- mettrna c L-Methionyl-tRNA (Met) + 10fthf c 10-Formyltetrahydrofolate → h c H+ + thf c 5,6,7,8-Tetrahydrofolate + fmettrna c N-Formylmethionyl-tRNA in the cytosol. 10fthf c+mettrna c→fmettrna c+h c+thf c (EC 2.1.2.9), encoded by WP_011097517.
- 2ohph c 2-Octaprenyl-6-hydroxyphenol + amet c S-Adenosyl-L-methionine → ahcys c S-Adenosyl-L-homocysteine + h c H+ + 2omph c 2-Octaprenyl-6-methoxyphenol in the cytosol. 2ohph c+amet c→2omph c+ahcys c+h c (EC 2.1.1.222), encoded by WP_004089264.
- 2omph c 2-Octaprenyl-6-methoxyphenol + 0.5 o2 c O2 O2 → 2ombzl c 2-Octaprenyl-6-methoxy-1,4-benzoquinol in the cytosol. 2omph c+0.5o2 c→2ombzl c, encoded by WP_004090961 or WP_004090027.
- 2ombzl c 2-Octaprenyl-6-methoxy-1,4-benzoquinol + amet c S-Adenosyl-L-methionine → ahcys c S-Adenosyl-L-homocysteine + h c H+ + 2ommbl c 2-Octaprenyl-3-methyl-6-methoxy- 1,4-benzoquinol in the cytosol. 2ombzl c+amet c→2ommbl c+ahcys c+h c (EC 2.1.1.201), encoded by WP_004086411.
- 2dmmq6 c 2-Demethylmenaquinone 6 + amet c S-Adenosyl-L-methionine → ahcys c S-Adenosyl-L-homocysteine + h c H+ + mqn6 c Menaquinone 6 in the cytosol. amet c+2dmmq6 c→ahcys c+h c+mqn6 c, encoded by WP_004086411.
- 2ombz c 2-Octaprenyl-6-methoxy-1,4-benzoquinone + amet c S-Adenosyl-L-methionine → 2ommb c 2-Octaprenyl-3-methyl-6-methoxy-1,4-benzoquinone + ahcys c S-Adenosyl-L-homocysteine + h c H+ in the cytosol. amet c+2ombz c→ahcys c+h c+2ommb c (EC 2.1.1.163, 2.1.1.201), encoded by WP_004086411.
- dtbt c Dethiobiotin + amet c S-Adenosyl-L-methionine + cys L c L-Cysteine → h c H+ + btn c Biotin + met L c L-Methionine + ala L c L-Alanine + dad 5 c 5'-Deoxyadenosine in the cytosol. amet c+cys L c+dtbt c→ala L c+btn c+dad 5 c+h c+met L c, no gene assigned.
- dmtphllqne c Demethylphylloquinone + amet c S-Adenosyl-L-methionine → ahcys c S-Adenosyl-L-homocysteine + h c H+ + phllqne c Phylloquinone in the cytosol. amet c+dmtphllqne c→ahcys c+h c+phllqne c (EC 2.1.1.163), encoded by WP_004086411.
- 4hbz c 4-Hydroxybenzoate + octdp c All-trans-Octaprenyl diphosphate → ppi c Diphosphate + 3ophb c 3-Octaprenyl-4-hydroxybenzoate in the cytosol. 4hbz c+octdp c→3ophb c+ppi c (EC 2.5.1.39), encoded by WP_012382557.
- dhna c 1,4-Dihydroxy-2-naphthoate + octdp c All-trans-Octaprenyl diphosphate → h c H+ + co2 c CO2 CO2 + 2dmmq6 c 2-Demethylmenaquinone 6 + ppi c Diphosphate in the cytosol. dhna c+octdp c→co2 c+h c+ppi c+2dmmq6 c, no gene assigned.
- hisp c L-Histidinol phosphate + h2o c H2O H2O → pi c Phosphate + histd c L-Histidinol in the cytosol. h2o c+hisp c→histd c+pi c (EC 3.1.3.15), no gene assigned.
- acser c O-Acetyl-L-serine + h2s c Hydrogen sulfide → ac c Acetate + h c H+ + cys L c L-Cysteine in the cytosol. acser c+h2s c→ac c+cys L c+h c (EC 2.5.1.65, 2.5.1.47), encoded by WP_004090730.
- suchms c O-Succinyl-L-homoserine + cys L c L-Cysteine → h c H+ + cyst L c L-Cystathionine + succ c Succinate in the cytosol. cys L c+suchms c→cyst L c+h c+succ c (EC 2.5.1.48), encoded by WP_042466345.
- cyst L c L-Cystathionine + h2o c H2O H2O → hcys L c L-Homocysteine + pyr c Pyruvate + nh4 c Ammonium in the cytosol. cyst L c+h2o c→hcys L c+nh4 c+pyr c (EC 4.4.1.8), encoded by WP_042466345.
- trnacys c TRNA(Cys) + atp c ATP C10H12N5O13P3 + cys L c L-Cysteine → amp c AMP C10H12N5O7P + cystrna c L-Cysteinyl-tRNA(Cys) + ppi c Diphosphate in the cytosol. atp c+cys L c+trnacys c→amp c+cystrna c+ppi c (EC 6.1.1.15, 6.1.1.16), encoded by WP_004089213.
- cys L c L-Cysteine + h2o c H2O H2O → pyr c Pyruvate + h2s c Hydrogen sulfide + nh4 c Ammonium in the cytosol. cys L c+h2o c→h2s c+nh4 c+pyr c (EC 4.4.1.8, 4.4.1.1, 4.4.1.28), encoded by WP_042466345.
- 4ppan c D-4'-Phosphopantothenate + atp c ATP C10H12N5O13P3 + cys L c L-Cysteine → amp c AMP C10H12N5O7P + h c H+ + ppi c Diphosphate + 4ppcys c N-((R)-4-Phosphopantothenoyl)-L-cysteine in the cytosol. 4ppan c+atp c+cys L c→4ppcys c+amp c+h c+ppi c (EC 6.3.2.5), encoded by WP_004089072.
- acser c O-Acetyl-L-serine + tsul c Thiosulfate + trdrd c Reduced thioredoxin → ac c Acetate + h c H+ + trdox c Oxidized thioredoxin + cys L c L-Cysteine + so3 c Sulfite in the cytosol. acser c+trdrd c+tsul c→ac c+cys L c+h c+so3 c+trdox c (EC 2.5.1.47, 2.5.1.49, 4.2.99.8), encoded by WP_042466345 or WP_004090730.
- adp c ADP C10H12N5O10P2 + trdrd c Reduced thioredoxin → trdox c Oxidized thioredoxin + dadp c DADP C10H12N5O9P2 + h2o c H2O H2O in the cytosol. adp c+trdrd c→dadp c+h2o c+trdox c (EC 1.17.4.1), encoded by WP_041572337 and WP_011098268.
- dadp c DADP C10H12N5O9P2 + atp c ATP C10H12N5O13P3 ⇌ adp c ADP C10H12N5O10P2 + datp c DATP C10H12N5O12P3 in the cytosol. atp c+dadp c⇌adp c+datp c (EC 2.7.4.6), encoded by WP_004089711.
- gmp c GMP C10H12N5O8P + datp c DATP C10H12N5O12P3 ⇌ gdp c GDP C10H12N5O11P2 + dadp c DADP C10H12N5O9P2 in the cytosol. datp c+gmp c⇌dadp c+gdp c (EC 2.7.4.8), encoded by WP_004089638.
- damp c DAMP C10H12N5O6P + atp c ATP C10H12N5O13P3 ⇌ adp c ADP C10H12N5O10P2 + dadp c DADP C10H12N5O9P2 in the cytosol. atp c+damp c⇌adp c+dadp c (EC 2.7.4.3, 2.7.4.11, 2.7.4.13), encoded by WP_004089324.
- paps c 3'-Phosphoadenylyl sulfate + trdrd c Reduced thioredoxin → 2 h c H+ + pap c Adenosine 3',5'-bisphosphate + trdox c Oxidized thioredoxin + so3 c Sulfite in the cytosol. paps c+trdrd c→2.0h c+pap c+so3 c+trdox c (EC 1.8.4.8), encoded by WP_014607555.
- pap c Adenosine 3',5'-bisphosphate + h2o c H2O H2O → amp c AMP C10H12N5O7P + pi c Phosphate in the cytosol. h2o c+pap c→amp c+pi c (EC 3.1.3.97, 3.1.3.7), encoded by WP_011098105.
- 0.0558 unagam c Undecaprenyl-diphospho-N-acetylglucosamine-N-acetylmannosamine + 0.0865 kdolipid4cy c KDO-lipid IV A (Synechococcus elongatus 7942) + 0.3128 gdpfuc c GDP-L-fucose → 0.3128 gdp c GDP C10H12N5O11P2 + icolipacy_c_Inner core oligosaccharide lipid A (Synechococcus elongatus 7942) + 0.0558 udcpdp c Undecaprenyl diphosphate in the cytosol. 0.3128gdpfuc c+0.0865kdolipid4cy c+0.0558unagam c→0.3128gdp c+0.0558udcpdp c+icolipacy c, no gene assigned.
- 10 nadph c Nicotinamide adenine dinucleotide phosphate - reduced + 5 malACP c Malonyl-[acyl-carrier protein] + acACP c Acetyl-ACP → 5 co2 c CO2 CO2 + 5 ACP c Acyl carrier protein + 10 nadp c Nicotinamide adenine dinucleotide phosphate + dodecacp c Dodecanoyl-[acp] in the cytosol. acACP c+5.0malACP c+10.0nadph c→5.0ACP c+5.0co2 c+10.0nadp c+dodecacp c, encoded by (WP_011097886 and WP_004089947 and WP_004090592 and WP_004572945 and WP_004087912 and WP_004572794 and WP_011097568 and WP_004088333 and WP_004090967) or WP_004089947 or WP_004090592 or WP_004572945 or WP_004087912 or WP_004572794.
- 1.082 hexacp c Hexanoyl acyl carrier protein + 0.032 octacp c Octanoyl acyl carrier protein + 0.013 tetacp c Tetradecanoyl-ACP + 0.74 hexeacp c Hexadecenoyl-ACP + 0.067 hepacp c Heptadecanoyl-ACP + 0.06 hepeacp c Heptadecenoyl-ACP + 0.185 dodecacp c Dodecanoyl-[acp] + 1.443 octeacp c Octadecenoyl-ACP + 0.058 decacp c Decanoyl acyl carrier protein + 0.012 penacp c Pentadecanoyl-ACP + 0.157 bhdodec c Beta hydroxy dodecanoic acid → 3.692 ACP c Acyl carrier protein + lipids_c_Lipids c in the cytosol. 0.058decacp c+1.082hexacp c+0.032octacp c+0.185dodecacp c+0.013tetacp c+0.012penacp c+0.74hexeacp c+0.067hepacp c+0.06hepeacp c+1.443octeacp c+0.157bhdodec c→3.692ACP c+lipids c, no gene assigned.
- 13 nadph c Nicotinamide adenine dinucleotide phosphate - reduced + 7 malACP c Malonyl-[acyl-carrier protein] + acACP c Acetyl-ACP → 7 co2 c CO2 CO2 + 7 ACP c Acyl carrier protein + 13 nadp c Nicotinamide adenine dinucleotide phosphate + hexeacp c Hexadecenoyl-ACP in the cytosol. acACP c+7.0malACP c+13.0nadph c→7.0ACP c+7.0co2 c+13.0nadp c+hexeacp c, encoded by (WP_011097886 and WP_004089947 and WP_004090592 and WP_004572945 and WP_004087912 and WP_004572794 and WP_011097568 and WP_004088333 and WP_004090967) or WP_004089947 or WP_004090592 or WP_004572945 or WP_004087912 or WP_004572794.
- 13 nadph c Nicotinamide adenine dinucleotide phosphate - reduced + 7 malACP c Malonyl-[acyl-carrier protein] + propacp c Propanoyl-ACP → 7 co2 c CO2 CO2 + 7 ACP c Acyl carrier protein + 13 nadp c Nicotinamide adenine dinucleotide phosphate + hepeacp c Heptadecenoyl-ACP in the cytosol. 7.0malACP c+13.0nadph c+propacp c→7.0ACP c+7.0co2 c+13.0nadp c+hepeacp c, encoded by (WP_011097886 and WP_004089947 and WP_004090592 and WP_004572945 and WP_004087912 and WP_004572794 and WP_011097568 and WP_004088333 and WP_004090967) or WP_004089947 or WP_004090592 or WP_004572945 or WP_004087912 or WP_004572794.
- 14 nadph c Nicotinamide adenine dinucleotide phosphate - reduced + 7 malACP c Malonyl-[acyl-carrier protein] + acACP c Acetyl-ACP → 7 co2 c CO2 CO2 + hexacp c Hexanoyl acyl carrier protein + 7 ACP c Acyl carrier protein + 14 nadp c Nicotinamide adenine dinucleotide phosphate in the cytosol. acACP c+7.0malACP c+14.0nadph c→7.0ACP c+7.0co2 c+14.0nadp c+hexacp c, encoded by (WP_011097886 and WP_004089947 and WP_004090592 and WP_004572945 and WP_004087912 and WP_004572794 and WP_011097568 and WP_004088333 and WP_004090967) or WP_004089947 or WP_004090592 or WP_004572945 or WP_004087912 or WP_004572794.
- 15 nadph c Nicotinamide adenine dinucleotide phosphate - reduced + 8 malACP c Malonyl-[acyl-carrier protein] + acACP c Acetyl-ACP → 8 co2 c CO2 CO2 + 8 ACP c Acyl carrier protein + 15 nadp c Nicotinamide adenine dinucleotide phosphate + octeacp c Octadecenoyl-ACP in the cytosol. acACP c+8.0malACP c+15.0nadph c→8.0ACP c+8.0co2 c+15.0nadp c+octeacp c, encoded by (WP_011097886 and WP_004089947 and WP_004090592 and WP_004572945 and WP_004087912 and WP_004572794 and WP_011097568 and WP_004088333 and WP_004090967) or WP_004089947 or WP_004090592 or WP_004572945 or WP_004087912 or WP_004572794.
- 6 nadph c Nicotinamide adenine dinucleotide phosphate - reduced + 3 malACP c Malonyl-[acyl-carrier protein] + propacp c Propanoyl-ACP → nonacp c Nonanoyl-ACP + 3 co2 c CO2 CO2 + 3 ACP c Acyl carrier protein + 6 nadp c Nicotinamide adenine dinucleotide phosphate in the cytosol. 3.0malACP c+6.0nadph c+propacp c→3.0ACP c+3.0co2 c+6.0nadp c+nonacp c, encoded by (WP_011097886 and WP_004089947 and WP_004090592 and WP_004572945 and WP_004087912 and WP_004572794 and WP_011097568 and WP_004088333 and WP_004090967) or WP_004089947 or WP_004090592 or WP_004572945 or WP_004087912 or WP_004572794.
- 11 nadph c Nicotinamide adenine dinucleotide phosphate - reduced + 6 malACP c Malonyl-[acyl-carrier protein] + propacp c Propanoyl-ACP → 6 co2 c CO2 CO2 + 6 ACP c Acyl carrier protein + 11 nadp c Nicotinamide adenine dinucleotide phosphate + peneacp c Pentadecenoyl-ACP in the cytosol. 6.0malACP c+11.0nadph c+propacp c→6.0ACP c+6.0co2 c+11.0nadp c+peneacp c, encoded by (WP_011097886 and WP_004089947 and WP_004090592 and WP_004572945 and WP_004087912 and WP_004572794 and WP_011097568 and WP_004088333 and WP_004090967) or WP_004089947 or WP_004090592 or WP_004572945 or WP_004087912 or WP_004572794.
- 16 nadph c Nicotinamide adenine dinucleotide phosphate - reduced + 8 malACP c Malonyl-[acyl-carrier protein] + propacp c Propanoyl-ACP → 8 co2 c CO2 CO2 + nonaacp c Nonadecanoyl-ACP + 8 ACP c Acyl carrier protein + 16 nadp c Nicotinamide adenine dinucleotide phosphate in the cytosol. 8.0malACP c+16.0nadph c+propacp c→8.0ACP c+8.0co2 c+16.0nadp c+nonaacp c, encoded by (WP_011097886 and WP_004089947 and WP_004090592 and WP_004572945 and WP_004087912 and WP_004572794 and WP_011097568 and WP_004088333 and WP_004090967) or WP_004089947 or WP_004090592 or WP_004572945 or WP_004087912 or WP_004572794.
- 8 nadph c Nicotinamide adenine dinucleotide phosphate - reduced + 4 malACP c Malonyl-[acyl-carrier protein] + acACP c Acetyl-ACP → 4 co2 c CO2 CO2 + 4 ACP c Acyl carrier protein + 8 nadp c Nicotinamide adenine dinucleotide phosphate + decacp c Decanoyl acyl carrier protein in the cytosol. acACP c+4.0malACP c+8.0nadph c→4.0ACP c+4.0co2 c+8.0nadp c+decacp c, encoded by (WP_011097886 and WP_004089947 and WP_004090592 and WP_004572945 and WP_004087912 and WP_004572794 and WP_011097568 and WP_004088333 and WP_004090967) or WP_004089947 or WP_004090592 or WP_004572945 or WP_004087912 or WP_004572794.
- 16 nadph c Nicotinamide adenine dinucleotide phosphate - reduced + 8 malACP c Malonyl-[acyl-carrier protein] + acACP c Acetyl-ACP → 8 co2 c CO2 CO2 + 8 ACP c Acyl carrier protein + 16 nadp c Nicotinamide adenine dinucleotide phosphate + octacp c Octanoyl acyl carrier protein in the cytosol. acACP c+8.0malACP c+16.0nadph c→8.0ACP c+8.0co2 c+16.0nadp c+octacp c, encoded by (WP_011097886 and WP_004089947 and WP_004090592 and WP_004572945 and WP_004087912 and WP_004572794 and WP_011097568 and WP_004088333 and WP_004090967) or WP_004089947 or WP_004090592 or WP_004572945 or WP_004087912 or WP_004572794.
- nadph c Nicotinamide adenine dinucleotide phosphate - reduced + 1p3h5c c L 1 Pyrroline 3 hydroxy 5 carboxylate C5H6NO3 → 4hpro LT c Trans 4 Hydroxy L proline C5H9NO3 + nadp c Nicotinamide adenine dinucleotide phosphate in the cytosol. nadph c+1p3h5c c→nadp c+4hpro LT c, encoded by WP_011097910.
- 12 nadph c Nicotinamide adenine dinucleotide phosphate - reduced + 6 malACP c Malonyl-[acyl-carrier protein] + propacp c Propanoyl-ACP → 6 co2 c CO2 CO2 + 6 ACP c Acyl carrier protein + 12 nadp c Nicotinamide adenine dinucleotide phosphate + penacp c Pentadecanoyl-ACP in the cytosol. 6.0malACP c+12.0nadph c+propacp c→6.0ACP c+6.0co2 c+12.0nadp c+penacp c, encoded by (WP_011097886 and WP_004089947 and WP_004090592 and WP_004572945 and WP_004087912 and WP_004572794 and WP_011097568 and WP_004088333 and WP_004090967) or WP_004089947 or WP_004090592 or WP_004572945 or WP_004087912 or WP_004572794.
- 15 nadph c Nicotinamide adenine dinucleotide phosphate - reduced + 8 malACP c Malonyl-[acyl-carrier protein] + propacp c Propanoyl-ACP → 8 co2 c CO2 CO2 + 8 ACP c Acyl carrier protein + 15 nadp c Nicotinamide adenine dinucleotide phosphate + noneacp c Nonadecenoyl-ACP in the cytosol. 8.0malACP c+15.0nadph c+propacp c→8.0ACP c+8.0co2 c+15.0nadp c+noneacp c, encoded by (WP_011097886 and WP_004089947 and WP_004090592 and WP_004572945 and WP_004087912 and WP_004572794 and WP_011097568 and WP_004088333 and WP_004090967) or WP_004089947 or WP_004090592 or WP_004572945 or WP_004087912 or WP_004572794.
- nadph c Nicotinamide adenine dinucleotide phosphate - reduced + fol c Folate → nadp c Nicotinamide adenine dinucleotide phosphate + dhf c 7,8-Dihydrofolate in the cytosol. nadph c+fol c→dhf c+nadp c (EC 1.5.1.3), encoded by WP_004091032.
- 10 nadph c Nicotinamide adenine dinucleotide phosphate - reduced + 5 malACP c Malonyl-[acyl-carrier protein] + propacp c Propanoyl-ACP → 5 co2 c CO2 CO2 + 5 ACP c Acyl carrier protein + 10 nadp c Nicotinamide adenine dinucleotide phosphate + triacp c Tridecanoyl-ACP in the cytosol. 5.0malACP c+10.0nadph c+propacp c→5.0ACP c+5.0co2 c+10.0nadp c+triacp c, encoded by (WP_011097886 and WP_004089947 and WP_004090592 and WP_004572945 and WP_004087912 and WP_004572794 and WP_011097568 and WP_004088333 and WP_004090967) or WP_004089947 or WP_004090592 or WP_004572945 or WP_004087912 or WP_004572794.
- 14 nadph c Nicotinamide adenine dinucleotide phosphate - reduced + 7 malACP c Malonyl-[acyl-carrier protein] + propacp c Propanoyl-ACP → 7 co2 c CO2 CO2 + 7 ACP c Acyl carrier protein + 14 nadp c Nicotinamide adenine dinucleotide phosphate + hepacp c Heptadecanoyl-ACP in the cytosol. 7.0malACP c+14.0nadph c+propacp c→7.0ACP c+7.0co2 c+14.0nadp c+hepacp c, encoded by (WP_011097886 and WP_004089947 and WP_004090592 and WP_004572945 and WP_004087912 and WP_004572794 and WP_011097568 and WP_004088333 and WP_004090967) or WP_004089947 or WP_004090592 or WP_004572945 or WP_004087912 or WP_004572794.
- chor c Chorismate → pphn c Prephenate in the cytosol. chor c→pphn c (EC 5.4.99.5), encoded by WP_004090404.
- chor c Chorismate + gln L c L-Glutamine → anth c Anthranilate + h c H+ + glu L c L-Glutamate + pyr c Pyruvate in the cytosol. chor c+gln L c→anth c+glu L c+h c+pyr c (EC 4.1.3.27), encoded by WP_011097769 or WP_004572824 or WP_004089531 or (WP_011097769 and WP_004572824 and WP_004089531 and WP_011098319) or WP_011098319.
- thdp c 2,3,4,5-Tetrahydrodipicolinate + succoa c Succinyl-CoA + h2o c H2O H2O → sl2a6o c N-Succinyl-2-L-amino-6-oxoheptanedioate + coa c Coenzyme A in the cytosol. h2o c+succoa c+thdp c→coa c+sl2a6o c (EC 2.3.1.117), encoded by WP_004090578.
- mqn7_c_Menaquinone 7 C46H64O2 + glyc3p c Glycerol 3-phosphate ⇌ mql7_c_Menaquinol 7 C46H66O2 + dhap c Dihydroxyacetone phosphate in the cytosol. glyc3p c+mqn7 c⇌dhap c+mql7 c, encoded by WP_004572951.
- fum c Fumarate + asp L c L-Aspartate → h c H+ + succ c Succinate + iasp c Iminoaspartate in the cytosol. asp L c+fum c→h c+iasp c+succ c, encoded by WP_004088215 or WP_004087672.
- fum c Fumarate + h2o c H2O H2O ⇌ mal L c L-Malate in the cytosol. fum c+h2o c⇌mal L c (EC 4.2.1.2), encoded by WP_011098038 or WP_004088166.
- agm c Agmatine + h2o c H2O H2O → urea c Urea CH4N2O + ptrc c Putrescine in the cytosol. agm c+h2o c→ptrc c+urea c (EC 3.5.3.11), no gene assigned.
- trnaarg c TRNA(Arg) + arg L c L-Arginine + atp c ATP C10H12N5O13P3 → amp c AMP C10H12N5O7P + argtrna c L-Arginyl-tRNA(Arg) + ppi c Diphosphate in the cytosol. arg L c+atp c+trnaarg c→amp c+argtrna c+ppi c (EC 6.1.1.19), encoded by WP_004083920.
- skm c Shikimate + atp c ATP C10H12N5O13P3 → adp c ADP C10H12N5O10P2 + h c H+ + skm5p c Shikimate 5-phosphate in the cytosol. atp c+skm c→adp c+h c+skm5p c (EC 2.7.1.71), encoded by WP_004089637.
- utp c UTP C9H11N2O15P3 + atp c ATP C10H12N5O13P3 + h2o c H2O H2O + gln L c L-Glutamine → pi c Phosphate + adp c ADP C10H12N5O10P2 + 2 h c H+ + glu L c L-Glutamate + ctp c CTP C9H12N3O14P3 in the cytosol. atp c+gln L c+h2o c+utp c→adp c+ctp c+glu L c+2.0h c+pi c (EC 6.3.4.2), encoded by WP_011097969.
- adn c Adenosine + h2o c H2O H2O → ade c Adenine + rib D c D-Ribose in the cytosol. adn c+h2o c→ade c+rib D c (EC 3.2.2.1, 3.2.2.7, 3.2.2.8), no gene assigned.
- u3hga c UDP-3-O-(3-hydroxytetradecanoyl)-D-glucosamine + tetacp c Tetradecanoyl-ACP → h c H+ + ACP c Acyl carrier protein + u23ga c UDP-2,3-bis(3-hydroxytetradecanoyl)glucosamine in the cytosol. u3hga c+tetacp c→ACP c+h c+u23ga c, encoded by WP_004088281.
- u23ga c UDP-2,3-bis(3-hydroxytetradecanoyl)glucosamine + lipidX c 2,3-Bis(3-hydroxytetradecanoyl)-beta-D-glucosaminyl 1-phosphate → lipidAds c Lipid A Disaccharide + h c H+ + udp c UDP C9H11N2O12P2 in the cytosol. lipidX c+u23ga c→h c+lipidAds c+udp c (EC 2.4.1.182), encoded by WP_165804213.
- lipidAds c Lipid A Disaccharide + atp c ATP C10H12N5O13P3 → adp c ADP C10H12N5O10P2 + h c H+ + lipidA c 2,3,2'3'-Tetrakis(beta-hydroxymyristoyl)-D-glucosaminyl-1,6-beta-D-glucosamine 1,4'-bisphosphate in the cytosol. atp c+lipidAds c→adp c+h c+lipidA c (EC 2.7.1.130), encoded by WP_011098206.
- u23ga c UDP-2,3-bis(3-hydroxytetradecanoyl)glucosamine + h2o c H2O H2O → h c H+ + lipidX c 2,3-Bis(3-hydroxytetradecanoyl)-beta-D-glucosaminyl 1-phosphate + ump c UMP C9H11N2O9P in the cytosol. h2o c+u23ga c→h c+lipidX c+ump c, encoded by WP_004090437.
- tetacp c Tetradecanoyl-ACP + laur kdo2lipid4 c KDO2-(lauroyl)-lipid4 → ACP c Acyl carrier protein + kdo2lipid4 c KDO(2)-lipid IV(A) in the cytosol. laur kdo2lipid4 c+tetacp c→ACP c+kdo2lipid4 c, encoded by WP_004088946 or WP_004088753.
- uacgam c UDP-N-acetyl-D-glucosamine + tetacp c Tetradecanoyl-ACP → ACP c Acyl carrier protein + u3aga c UDP-3-O-(3-hydroxytetradecanoyl)-N-acetylglucosamine in the cytosol. uacgam c+tetacp c→ACP c+u3aga c, encoded by WP_004090421.
- u3aga c UDP-3-O-(3-hydroxytetradecanoyl)-N-acetylglucosamine + h2o c H2O H2O → ac c Acetate + u3hga c UDP-3-O-(3-hydroxytetradecanoyl)-D-glucosamine in the cytosol. h2o c+u3aga c→ac c+u3hga c (EC 3.5.1.108), encoded by WP_004087995.
- fad c Flavin adenine dinucleotide oxidized + h2o c H2O H2O + phe D c D-phenylalanine → phpyr c Phenylpyruvate + fadh2 c Flavin adenine dinucleotide reduced + nh4 c Ammonium in the cytosol. fad c+h2o c+phe D c→fadh2 c+nh4 c+phpyr c, no gene assigned.
- thmpp c Thiamine diphosphate + h2o c H2O H2O → pi c Phosphate + h c H+ + thmmp c Thiamin monophosphate in the cytosol. h2o c+thmpp c→h c+pi c+thmmp c (EC 3.6.1.15), encoded by WP_014607501.
- thmmp c Thiamin monophosphate + atp c ATP C10H12N5O13P3 → adp c ADP C10H12N5O10P2 + thmpp c Thiamine diphosphate in the cytosol. atp c+thmmp c→adp c+thmpp c (EC 2.7.4.16), encoded by WP_011098117.
- hethmpp_c_Hydroxy ethyl Thiamin diphosphate + lpam_c_Lipoamide C8H15NOS2 ⇌ adhlam c S-Acetyldihydrolipoamide + thmpp c Thiamine diphosphate in the cytosol. lpam c+hethmpp c⇌thmpp c+adhlam c, encoded by WP_004083567.
- dtdpglu c DTDPglucose ⇌ dtdpgal c Dtdp-galactose in the cytosol. dtdpglu c⇌dtdpgal c, encoded by WP_004089657 or WP_004088816.
- xu5p D c D-Xylulose 5-phosphate + e4p c D-Erythrose 4-phosphate ⇌ g3p c Glyceraldehyde 3-phosphate + f6p c D-Fructose 6-phosphate in the cytosol. e4p c+xu5p D c⇌f6p c+g3p c (EC 2.2.1.1), encoded by WP_004089792.
- f6p c D-Fructose 6-phosphate + gln L c L-Glutamine → gam6p c D-Glucosamine 6-phosphate + glu L c L-Glutamate in the cytosol. f6p c+gln L c→gam6p c+glu L c (EC 2.6.1.16), encoded by WP_011097633.
- gam1p c D-Glucosamine 1-phosphate ⇌ gam6p c D-Glucosamine 6-phosphate in the cytosol. gam1p c⇌gam6p c (EC 5.4.2.10), encoded by WP_049767183 or WP_004085832 or WP_004089215.
- man6p c D-Mannose 6-phosphate ⇌ f6p c D-Fructose 6-phosphate in the cytosol. man6p c⇌f6p c (EC 5.3.1.8), encoded by WP_004086550.
- g6p c D-Glucose 6-phosphate ⇌ f6p c D-Fructose 6-phosphate in the cytosol. g6p c⇌f6p c (EC 5.3.1.9), encoded by WP_011098118.
- g6p B c Beta D glucose 6 phosphate C6H11O9P ⇌ f6p c D-Fructose 6-phosphate in the cytosol. g6p B c⇌f6p c (EC 5.3.1.9), encoded by WP_011098118.
- ile L c L-Isoleucine + trnaile c TRNA(Ile) + atp c ATP C10H12N5O13P3 → amp c AMP C10H12N5O7P + iletrna c L-Isoleucyl-tRNA(Ile) + ppi c Diphosphate in the cytosol. atp c+ile L c+trnaile c→amp c+iletrna c+ppi c (EC 6.1.1.5), encoded by WP_011097794.
- thissh c Thiamine biosynthesis intermediate 5 + dxyl5p c 1-deoxy-D-xylulose 5-phosphate + imgly c Iminoglycine → h c H+ + this c Thiamine biosynthesis intermediate 1 + 2c4mthzep c 2-[(2R,5Z)-2-Carboxy-4-methylthiazol-5(2H)-ylidene]ethyl phosphate + 2 h2o c H2O H2O in the cytosol. dxyl5p c+thissh c+imgly c→h c+2.0h2o c+this c+2c4mthzep c, encoded by WP_004087400.
- indole c Indole + ser L c L-Serine → trp L c L-Tryptophan + h2o c H2O H2O in the cytosol. indole c+ser L c→h2o c+trp L c (EC 4.2.1.122, 4.2.1.20), encoded by (WP_004091208 and WP_004087601) or WP_004087601.
- ser L c L-Serine + 3ig3p c C'-(3-Indolyl)-glycerol 3-phosphate → g3p c Glyceraldehyde 3-phosphate + trp L c L-Tryptophan + h2o c H2O H2O in the cytosol. 3ig3p c+ser L c→g3p c+h2o c+trp L c (EC 4.2.1.20), encoded by (WP_004091208 and WP_004087601) or WP_004091208 or WP_004087601.
- uamr c UDP-N-acetylmuramate + LalaDgluMdap c L-alanine-D-glutamate-meso-2,6-diaminoheptanedioate + atp c ATP C10H12N5O13P3 → pi c Phosphate + adp c ADP C10H12N5O10P2 + h c H+ + ugmd c UDP-N-acetylmuramoyl-L-alanyl-D-gamma-glutamyl-meso-2,6-diaminopimelate in the cytosol. LalaDgluMdap c+atp c+uamr c→adp c+h c+pi c+ugmd c, encoded by WP_004085093 or WP_011098027.
- uamr c UDP-N-acetylmuramate + LalaDgluMdapDala c L-alanine-D-glutamate-meso-2,6-diaminoheptanedioate-D-alanine + atp c ATP C10H12N5O13P3 → pi c Phosphate + adp c ADP C10H12N5O10P2 + h c H+ + um4p c UDP-N-acetylmuramoyl-L-alanyl-D-gamma-glutamyl-meso-2,6-diaminopimelate-D-alanine in the cytosol. LalaDgluMdapDala c+atp c+uamr c→adp c+h c+pi c+um4p c, encoded by WP_004085093 or WP_011098027.
- 3c2hmp c 3-Carboxy-2-hydroxy-4-methylpentanoate ⇌ 2ippm c 2-Isopropylmaleate + h2o c H2O H2O in the cytosol. 3c2hmp c⇌2ippm c+h2o c (EC 4.2.1.33), no gene assigned.
- frdp c Farnesyl diphosphate + 5 ipdp c Isopentenyl diphosphate → 5 ppi c Diphosphate + octdp c All-trans-Octaprenyl diphosphate in the cytosol. frdp c+5.0ipdp c→octdp c+5.0ppi c (EC 2.5.1.90), encoded by WP_011098351.
- ipdp c Isopentenyl diphosphate + hexdp c All trans Hexaprenyl diphosphate C30H49O7P2 → ppi c Diphosphate + hepdp c All-trans-Heptaprenyl diphosphate in the cytosol. ipdp c+hexdp c→ppi c+hepdp c, no gene assigned.
- sbzcoa c O-Succinylbenzoyl-CoA → dhna c 1,4-Dihydroxy-2-naphthoate + coa c Coenzyme A in the cytosol. sbzcoa c→coa c+dhna c (EC 4.1.3.36), no gene assigned.
- trnatyr c TRNA(Tyr) + tyr L c L-Tyrosine + atp c ATP C10H12N5O13P3 → amp c AMP C10H12N5O7P + tyrtrna c L-Tyrosyl-tRNA(Tyr) + ppi c Diphosphate in the cytosol. atp c+trnatyr c+tyr L c→amp c+ppi c+tyrtrna c (EC 6.1.1.1), encoded by WP_004087286.
- dkmpp c 2,3-diketo-5-methylthio-1-phosphopentane + h2o c H2O H2O → pi c Phosphate + dhmtp c 1,2-Dihydroxy-5-(methylthio)pent-1-en-3-one in the cytosol. h2o c+dkmpp c→pi c+dhmtp c (EC 3.1.3.77), encoded by WP_004090205.
- dhmtp c 1,2-Dihydroxy-5-(methylthio)pent-1-en-3-one + o2 c O2 O2 → for c Formate + 2 h c H+ + 2kmb c 2-keto-4-methylthiobutyrate in the cytosol. o2 c+dhmtp c→for c+2.0h c+2kmb c (EC 1.13.11.54), encoded by WP_004089635.
- prpp c 5-Phospho-alpha-D-ribose 1-diphosphate + h2o c H2O H2O + gln L c L-Glutamine → glu L c L-Glutamate + ppi c Diphosphate + pram c 5-Phospho-beta-D-ribosylamine in the cytosol. gln L c+h2o c+prpp c→glu L c+ppi c+pram c (EC 2.4.2.14), encoded by WP_004087598.
- adphep DD c ADP-D-glycero-D-manno-heptose + udpgal c UDPgalactose + adphep7p LD c ADP-L-glycero-D-manno-heptose-7-phosphate + 2 udpg c UDPglucose + kdolipid4 HP c KDO-lipid IV(A) HP + adphep LD c ADP-L-glycero-D-manno-heptose → 3 adp c ADP C10H12N5O10P2 + core lps hp c Core lps hp + 3 udp c UDP C9H11N2O12P2 in the cytosol. adphep DD c+adphep LD c+2.0udpg c+udpgal c+kdolipid4 HP c+adphep7p LD c→3.0adp c+3.0udp c+core lps hp c, encoded by WP_004086535.
- udpg c UDPglucose ⇌ udpgal c UDPgalactose in the cytosol. udpg c⇌udpgal c (EC 5.1.3.2), encoded by WP_011098060 or WP_004090024 or WP_004088816 or WP_004089657 or WP_004572895.
- cit c Citrate ⇌ icit c Isocitrate in the cytosol. cit c⇌icit c (EC 4.2.1.3), encoded by WP_004090323 or WP_014607527.
- 3hpalmACP c R-3-hydroxypalmitoyl-[acyl-carrier protein] + uacgam c UDP-N-acetyl-D-glucosamine → u3aga2 c UDP-3-O-(3-hydroxyhexadecanoyl)-N-acetylglucosamine + ACP c Acyl carrier protein in the cytosol. 3hpalmACP c+uacgam c→ACP c+u3aga2 c, encoded by WP_004090421.
- u3aga2 c UDP-3-O-(3-hydroxyhexadecanoyl)-N-acetylglucosamine + h2o c H2O H2O → ac c Acetate + u3hga2 c UDP-3-O-(3-hydroxyhexadecanoyl)-D-glucosamine in the cytosol. h2o c+u3aga2 c→ac c+u3hga2 c, encoded by WP_004087995.
- u3aga HP c UDP-3-O-(3-hydroxypalmetoyl)-N-acetylglucosamine + h2o c H2O H2O → ac c Acetate + u3hga HP c UDP-3-O(3-hydroxypalmetoyl)-D-glucosamine in the cytosol. h2o c+u3aga HP c→ac c+u3hga HP c, encoded by WP_004087995.
- 3hoctaACP c (R)-3-Hydroxyoctadecanoyl-[acyl-carrier protein] + u3hga HP c UDP-3-O(3-hydroxypalmetoyl)-D-glucosamine → h c H+ + ACP c Acyl carrier protein + u23ga HP c UDP-2(3-hydroxyoctadecanoyl)-3(3-hydroxypalmetoyl)glucosamine in the cytosol. 3hoctaACP c+u3hga HP c→ACP c+h c+u23ga HP c, encoded by WP_004088281.
- h2o c H2O H2O + u23ga HP c UDP-2(3-hydroxyoctadecanoyl)-3(3-hydroxypalmetoyl)glucosamine → lipidX HP c LipidX HP + 2 h c H+ + ump c UMP C9H11N2O9P in the cytosol. h2o c+u23ga HP c→2.0h c+ump c+lipidX HP c, no gene assigned.
- 6pgc c 6-Phospho-D-gluconate → 2ddg6p c 2-Dehydro-3-deoxy-D-gluconate 6-phosphate + h2o c H2O H2O in the cytosol. 6pgc c→2ddg6p c+h2o c (EC 4.2.1.12), encoded by WP_004089938 or WP_004084687.
- 2ddg6p c 2-Dehydro-3-deoxy-D-gluconate 6-phosphate → g3p c Glyceraldehyde 3-phosphate + pyr c Pyruvate in the cytosol. 2ddg6p c→g3p c+pyr c (EC 4.1.2.55, 4.1.2.14), encoded by WP_004087377.
- dnad c Deamino-NAD+ + atp c ATP C10H12N5O13P3 + h2o c H2O H2O + gln L c L-Glutamine → amp c AMP C10H12N5O7P + h c H+ + glu L c L-Glutamate + nad c Nicotinamide adenine dinucleotide + ppi c Diphosphate in the cytosol. atp c+dnad c+gln L c+h2o c→amp c+glu L c+h c+nad c+ppi c (EC 6.3.5.1), encoded by WP_011097471.
- trnagln c TRNA(Gln) + atp c ATP C10H12N5O13P3 + gln L c L-Glutamine → amp c AMP C10H12N5O7P + ppi c Diphosphate + glntrna c L-Glutaminyl-tRNA(Gln) in the cytosol. atp c+gln L c+trnagln c→amp c+glntrna c+ppi c (EC 6.1.1.18), encoded by WP_004090430.
- asp L c L-Aspartate + atp c ATP C10H12N5O13P3 + h2o c H2O H2O + gln L c L-Glutamine → amp c AMP C10H12N5O7P + h c H+ + glu L c L-Glutamate + asn L c L-Asparagine + ppi c Diphosphate in the cytosol. asp L c+atp c+gln L c+h2o c→amp c+asn L c+glu L c+h c+ppi c (EC 6.3.5.4), no gene assigned.